Sulfur metabolism in Pseudomonas fluorescens
Subsystem of Pseudomonas_fluorescens_SBW25_SEED_model (auz107/DS_Lab), a genome-scale metabolic model of Pseudomonas fluorescens. It holds 4 reactions and 7 genes.
The model file names no subsystems; reactions are grouped by the subsystem or pathway that their identifiers have in BiGG, VMH, KEGG or MetaCyc, so a group may be only a fragment of its pathway.

1. thiosulfate:cyanide sulfurtranserase (rxn01416_c0), EC 2.8.1.1
   H2S2O3 + HCN <=> Sulfite + Thiocyanate  (cytosol_0)
   Genes: kb|g.392.peg.5654

2. hydrogen-sulfide:NADP+ oxidoreductase (rxn00623_c0), EC 1.8.1.2
   3 NADP + 3 H2O + H2S <=> 4 H+ + Sulfite + 3 NADPH  (cytosol_0)
   Genes: kb|g.392.peg.2197 and unknown gene

3. adenosine 3',5'-bisphosphate,sulfite:oxidized-thioredoxin oxidoreductase (rxn05239_c0), EC 1.8.4.8
   3-phosphoadenylylsulfate + trdrd => trdox + Adenosine 3-5-bisphosphate + Sulfite  (cytosol_0)
   Genes: kb|g.392.peg.4955 and kb|g.392.peg.4955

4. FMNH2-dependent monooxygenase (methanesulfonate) (rxn08468_c0), EC 1.14.14.34
   FMNH2 + methanesulfonate + O2 => H2O + Sulfite + Formaldehyde + FMN  (cytosol_0)
   Genes: kb|g.392.peg.5677 or kb|g.392.peg.1534 or kb|g.392.peg.1303 or kb|g.392.peg.3012